Pathway: Cysteine and methionine metabolism - Brucella anthropi ATCC 49188
KEGG pathway oan00270
Organism: Brucella anthropi ATCC 49188 (Prokaryotes > Bacteria > Alphaproteobacteria > Brucella)
The steps and any description are KEGG's general ones. This genome's genes are matched to them by orthology.
Class: Metabolism > Amino acid metabolism

Cysteine and methionine are sulfur-containing amino acids. Cysteine is synthesized from serine through different pathways in different organism groups. In bacteria and plants, cysteine is converted from serine (via acetylserine) by transfer of hydrogen sulfide. In animals, methionine-derived homocysteine is used as sulfur source and its condensation product with serine (cystathionine) is converted to cysteine. Cysteine is metabolized to pyruvate in multiple routes. Methionine is an essential amino acid, which animals cannot synthesize. In bacteria and plants, methionine is synthesized from aspartate. S-Adenosylmethionine (SAM), synthesized from methionine and ATP, is a methyl group donor in many important transfer reactions including DNA methylation for regulation of gene expression. SAM may also be used to regenerate methionine in the methionine salvage pathway.

Cysteine biosynthesis, serine => cysteine (module M00021, complete in this genome)
(1) L-Serine <=> O-Acetyl-L-serine. L-Serine + Acetyl-CoA <=> O-Acetyl-L-serine + CoA (R00586, EC 2.3.1.30). Catalysed by serine O-acetyltransferase: Oant_1926.
(2) O-Acetyl-L-serine + Hydrogen sulfide => L-Cysteine. O-Acetyl-L-serine + Hydrogen sulfide <=> L-Cysteine + Acetate (R00897, EC 2.5.1.47). Catalysed by cysteine synthase: Oant_1015, Oant_2140.

Methionine biosynthesis, aspartate => homoserine => methionine (module M00017, partly present)
(1) L-Aspartate => 4-Phospho-L-aspartate. ATP + L-Aspartate <=> ADP + 4-Phospho-L-aspartate (R00480, EC 2.7.2.4). Catalysed by aspartate kinase: Oant_1034.
(2) 4-Phospho-L-aspartate => L-Aspartate 4-semialdehyde. L-Aspartate 4-semialdehyde + Orthophosphate + NADP+ <=> 4-Phospho-L-aspartate + NADPH + H+ (R02291, EC 1.2.1.11). Catalysed by aspartate-semialdehyde dehydrogenase: Oant_3290.
(3) L-Aspartate 4-semialdehyde <=> L-Homoserine. L-Homoserine + NAD+ <=> L-Aspartate 4-semialdehyde + NADH + H+ (R01773, EC 1.1.1.3). Catalysed by homoserine dehydrogenase: Oant_1917. Alternatively: L-Homoserine + NADP+ <=> L-Aspartate 4-semialdehyde + NADPH + H+ (R01775, EC 1.1.1.3). Catalysed by homoserine dehydrogenase: Oant_1917.
(4) L-Homoserine <=> O-Succinyl-L-homoserine. Succinyl-CoA + L-Homoserine <=> CoA + O-Succinyl-L-homoserine (R01777, EC 2.3.1.46). Catalysed by homoserine O-succinyltransferase/O-acetyltransferase: Oant_3489.
(5) O-Succinyl-L-homoserine => L-Cystathionine. Reaction R03260. No gene is listed for this step.
(6) From the product of step 3: L-Homoserine => O-Phospho-L-homoserine. Reaction R01771. No gene is listed for this step.
(7) O-Phospho-L-homoserine => L-Cystathionine. Reaction R13363. No gene is listed for this step.
(8) L-Cystathionine => L-Homocysteine. L-Cystathionine + H2O <=> L-Homocysteine + Ammonia + Pyruvate (R01286, EC 4.4.1.13). Catalysed by cysteine-S-conjugate beta-lyase: Oant_2559.
(9) L-Homocysteine => L-Methionine. 5-Methyltetrahydrofolate + L-Homocysteine <=> Tetrahydrofolate + L-Methionine (R00946, EC 2.1.1.13). Catalysed by 5-methyltetrahydrofolate--homocysteine methyltransferase: Oant_0197.

Methionine degradation (module M00035, partly present)
(1) L-Methionine => S-Adenosyl-L-methionine. Orthophosphate + Diphosphate + S-Adenosyl-L-methionine <=> ATP + L-Methionine + H2O (R00177, EC 2.5.1.6). Catalysed by S-adenosylmethionine synthetase: Oant_0752.
(2) S-Adenosyl-L-methionine => S-Adenosyl-L-homocysteine. S-Adenosyl-L-methionine + DNA cytosine <=> S-Adenosyl-L-homocysteine + 5-Methylcytosine in DNA (R04858, EC 2.1.1.37). Catalysed by DNA (cytosine-5)-methyltransferase 1: Oant_0230, Oant_1510.
(3) S-Adenosyl-L-homocysteine => L-Homocysteine. S-Adenosyl-L-homocysteine + H2O <=> Adenosine + L-Homocysteine (R00192, EC 3.13.2.1). Catalysed by adenosylhomocysteinase: Oant_0822.
(4) L-Serine + L-Homocysteine => L-Cystathionine. Reaction R01290. No gene is listed for this step.

Further reactions
* 5'-Methylthioadenosine => 5-Methylthio-D-ribose. 5'-Methylthioadenosine + H2O <=> Adenine + 5-Methylthio-D-ribose (R01401, EC 3.2.2.9). Catalysed by adenosylhomocysteine nucleosidase: Oant_3057.
* 5-Methylthio-D-ribose => S-Methyl-5-thio-D-ribose 1-phosphate. ATP + 5-Methylthio-D-ribose <=> ADP + S-Methyl-5-thio-D-ribose 1-phosphate (R04143, EC 2.7.1.100). Catalysed by 5-methylthioribose kinase: Oant_4831.
* 5'-Methylthioadenosine => S-Methyl-5-thio-D-ribose 1-phosphate. 5'-Methylthioadenosine + Orthophosphate <=> Adenine + S-Methyl-5-thio-D-ribose 1-phosphate (R01402, EC 2.4.2.28). Catalysed by purine-nucleoside/S-methyl-5'-thioadenosine phosphorylase / adenosine deaminase: Oant_1637.
* S-Methyl-5-thio-D-ribose 1-phosphate <=> S-Methyl-5-thio-D-ribulose 1-phosphate (R04420, EC 5.3.1.23). Catalysed by methylthioribose-1-phosphate isomerase: Oant_4832.
* S-Adenosyl-L-homocysteine => S-Ribosyl-L-homocysteine. S-Adenosyl-L-homocysteine + H2O <=> S-Ribosyl-L-homocysteine + Adenine (R00194, EC 3.2.2.9). Catalysed by adenosylhomocysteine nucleosidase: Oant_3057.
* L-Cystathionine <=> L-Cysteine. L-Cystathionine + H2O <=> L-Cysteine + Ammonia + 2-Oxobutanoate (R01001, EC 4.4.1.1). Catalysed by cystathionine gamma-lyase: Oant_4374.
* L-Methionine => Methanethiol. L-Methionine + H2O <=> Methanethiol + Ammonia + 2-Oxobutanoate (R00654, EC 4.4.1.11). Catalysed by methionine-gamma-lyase: Oant_1017.
* Methanethiol => L-Methionine. O-Acetyl-L-homoserine + Methanethiol <=> L-Methionine + Acetate (R00651, EC 2.5.1.49). Catalysed by O-acetylhomoserine (thiol)-lyase: Oant_2492.
* S-Methyl-5-thio-D-ribulose 1-phosphate <=> S-Methyl-1-thio-D-xylulose 5-phosphate (R12718, EC 5.3.3.23). Catalysed by S-methyl-5-thioribulose 1-phosphate isomerase: Oant_4835.
* L-Homoserine => O-Acetyl-L-homoserine. Acetyl-CoA + L-Homoserine <=> CoA + O-Acetyl-L-homoserine (R01776, EC 2.3.1.31). Catalysed by homoserine O-succinyltransferase/O-acetyltransferase: Oant_3489.
* O-Acetyl-L-homoserine => L-Homocysteine. O-Acetyl-L-homoserine + Hydrogen sulfide <=> L-Homocysteine + Acetate (R01287, EC 2.5.1.49). Catalysed by O-acetylhomoserine (thiol)-lyase: Oant_2492.
* O-Acetyl-L-homoserine => L-Homocysteine. O-Acetyl-L-homoserine + Thiosulfate + Thioredoxin + H+ <=> L-Homocysteine + Sulfite + Thioredoxin disulfide + Acetate (R02026). Catalysed by O-acetylhomoserine (thiol)-lyase: Oant_2492.
* 2-Oxobutanoate <=> (S)-2-Aminobutanoate. (S)-2-Aminobutanoate + 2-Oxoglutarate <=> 2-Oxobutanoate + L-Glutamate (R10991, EC 2.6.1.42). Catalysed by branched-chain amino acid aminotransferase: Oant_1646, Oant_3773.
* (S)-2-Aminobutanoate => gamma-L-Glutamyl-L-2-aminobutyrate. ATP + L-Glutamate + (S)-2-Aminobutanoate <=> ADP + Orthophosphate + gamma-L-Glutamyl-L-2-aminobutyrate (R10993, EC 6.3.2.2). Catalysed by glutamate---cysteine ligase: Oant_2998.
* gamma-L-Glutamyl-L-2-aminobutyrate => Ophthalmate. ATP + gamma-L-Glutamyl-L-2-aminobutyrate + Glycine <=> ADP + Orthophosphate + Ophthalmate (R10994, EC 6.3.2.3). Catalysed by glutathione synthase: Oant_0783.
* O-Succinyl-L-homoserine => L-Homocysteine. O-Succinyl-L-homoserine + Hydrogen sulfide <=> L-Homocysteine + Succinate (R01288, EC 2.5.1.-). Catalysed by O-succinylhomoserine sulfhydrylase: Oant_0398.
* L-Cysteine <=> Pyruvate. L-Cysteine + H2O <=> Hydrogen sulfide + Pyruvate + Ammonia (R00782, EC 4.4.1.1, 4.4.1.13). Catalysed by cystathionine gamma-lyase: Oant_4374; cysteine-S-conjugate beta-lyase: Oant_2559.
* 3-Sulfino-L-alanine <=> L-Alanine + Sulfur dioxide (R00863, EC 4.1.1.12). Catalysed by aspartate 4-decarboxylase: Oant_3483.
* 3-Sulfino-L-alanine => 3-Sulfinylpyruvate. 3-Sulfino-L-alanine + 2-Oxoglutarate <=> 3-Sulfinylpyruvate + L-Glutamate (R02619, EC 2.6.1.1). Catalysed by aspartate aminotransferase: Oant_1672, Oant_4025.
* Mercaptopyruvate => Pyruvate. Mercaptopyruvate + Thioredoxin <=> Hydrogen sulfide + Pyruvate + Thioredoxin disulfide (R03105, EC 2.8.1.2). Catalysed by thiosulfate/3-mercaptopyruvate sulfurtransferase: Oant_2142.
* L-Cysteine <=> Mercaptopyruvate. L-Cysteine + 2-Oxoglutarate <=> Mercaptopyruvate + Glutamate (R00896, EC 2.6.1.1). Catalysed by aspartate aminotransferase: Oant_1672, Oant_4025.
* L-Cysteate <=> 3-Sulfopyruvate. L-Cysteate + 2-Oxoglutarate <=> 3-Sulfopyruvate + L-Glutamate (R02433, EC 2.6.1.1). Catalysed by aspartate aminotransferase: Oant_1672, Oant_4025.
* L-Cysteine <=> D-Cysteine (R00903, EC 5.1.1.10). Catalysed by amino-acid racemase: Oant_0550.
* L-Cystine => Thiocysteine. L-Cystine + H2O <=> Pyruvate + Ammonia + Thiocysteine (R02408, EC 4.4.1.1, 4.4.1.13). Catalysed by cystathionine gamma-lyase: Oant_4374; cysteine-S-conjugate beta-lyase: Oant_2559.
* L-Serine => Dehydroalanine. L-Serine <=> Dehydroalanine + H2O (R00590, EC 4.3.1.17). Catalysed by L-serine dehydratase: Oant_2016.
* O-Phospho-L-serine <=> 3-Phosphonooxypyruvate. O-Phospho-L-serine + 2-Oxoglutarate <=> 3-Phosphonooxypyruvate + L-Glutamate (R04173, EC 2.6.1.52). Catalysed by phosphoserine aminotransferase: Oant_1228.
* 3-Phosphonooxypyruvate <=> 3-Phospho-D-glycerate. 3-Phospho-D-glycerate + NAD+ <=> 3-Phosphonooxypyruvate + NADH + H+ (R01513, EC 1.1.1.95). Catalysed by D-3-phosphoglycerate dehydrogenase / 2-oxoglutarate reductase: Oant_1229, Oant_3104.
* O-Phospho-L-serine => L-Cysteine. O-Phospho-L-serine + Hydrogen sulfide <=> L-Cysteine + Orthophosphate (R07274, EC 2.5.1.47). Catalysed by cysteine synthase: Oant_1015, Oant_2140.
* (2R)-3-Sulfolactate <=> 3-Sulfopyruvate. (2R)-3-Sulfolactate + NAD+ <=> 3-Sulfopyruvate + NADH + H+ (R07136, EC 1.1.1.37). Catalysed by malate dehydrogenase: Oant_0930.

Compounds on the reference map, across all species
S-Adenosyl-L-methionine; S-Adenosyl-L-homocysteine; Pyruvate; L-Alanine; L-Aspartate; Glutathione; Sulfate; L-Serine; L-Methionine; Sulfite; L-Cysteine; 2-Oxobutanoate; L-Homocysteine; 5'-Methylthioadenosine; 3-Phospho-D-glycerate; L-Homoserine; Hydrogen sulfide; Methanethiol; L-Aspartate 4-semialdehyde; L-Cystine; L-Cysteate; 3-Sulfino-L-alanine; D-Cysteine; Mercaptopyruvate; O-Acetyl-L-serine; O-Phospho-L-serine; O-Acetyl-L-homoserine; O-Phospho-L-homoserine; O-Succinyl-L-homoserine; S-Adenosylmethioninamine; 4-Methylthio-2-oxobutanoic acid; 1-Aminocyclopropane-1-carboxylate; L-Homocystine; Thiocysteine; Dehydroalanine; L-Cystathionine; (S)-2-Aminobutanoate; L-Methionine S-oxide; 4-Phospho-L-aspartate; 5-Methylthio-D-ribose; N-Formylmethionine; 3-Phosphonooxypyruvate; S-Inosyl-L-homocysteine; S-Ribosyl-L-homocysteine; S-Methyl-5-thio-D-ribose 1-phosphate; S-Methyl-5-thio-D-ribulose 1-phosphate; Nicotianamine; Aminoacyl-L-methionine; S-Glutathionyl-L-cysteine; 3-Sulfinylpyruvate; 3-Sulfopyruvate; 3-Mercaptolactate; S-Sulfo-L-cysteine; Ethylene; 3-(Methylthio)propanoate; Sulfur dioxide; 1-Deoxy-D-xylulose 5-phosphate; HSO3-; (S)-3-Sulfolactate; (2R)-3-Sulfolactate; 1,2-Dihydroxy-5-(methylthio)pent-1-en-3-one; 2,3-Diketo-5-methylthiopentyl-1-phosphate; 2-Hydroxy-3-keto-5-methylthiopentenyl-1-phosphate; N-Acyl-L-homoserine lactone; 5'-S-Methyl-5'-thioinosine; gamma-L-Glutamyl-L-2-aminobutyrate; Ophthalmate; S-Methyl-1-thio-D-xylulose 5-phosphate

Modules complete in this genome
* Cysteine biosynthesis, serine => cysteine (M00021)

Related pathways
* Glycolysis / Gluconeogenesis; Alanine, aspartate and glutamate metabolism; Glycine, serine and threonine metabolism; Valine, leucine and isoleucine biosynthesis; Taurine and hypotaurine metabolism; Glutathione metabolism; Pyruvate metabolism; Propanoate metabolism; Pantothenate and CoA biosynthesis; Terpenoid backbone biosynthesis; Sulfur metabolism
